B_producta (DriesClose/Validation-PaRMMoSaHN): odd iso-branched-chain fatty acid biosynthesis
Organism: an organism or community that the file does not name
71 reactions and 13 genes.

1. L-Leucine:2-oxoglutarate aminotransferase (rxn00806_c0), EC 2.6.1.42
   2-Oxoglutarate + L-Leucine <=> L-Glutamate + 4MOP  (cytosol)
   Genes: OCPOBL_25670

2. L-Valine:2-oxoglutarate aminotransferase (rxn00903_c0), EC 2.6.1.42
   2-Oxoglutarate + L-Valine <=> L-Glutamate + 3-Methyl-2-oxobutanoate  (cytosol)
   Genes: OCPOBL_25670

3. L-Isoleucine:2-oxoglutarate aminotransferase (rxn01575_c0), EC 2.6.1.42
   2-Oxoglutarate + L-Isoleucine <=> L-Glutamate + 3MOP  (cytosol)
   Genes: OCPOBL_25670

4. (S)-3-methyl-2-oxopentanoate:NAD+ 2-oxidoreductase (CoA-methylbutanoylating) (rxn02269_c0), EC 1.2.1.25
   NAD + CoA + 3MOP => CO2 + NADH + 2-Methylbutyryl-CoA  (cytosol)
   Genes: OCPOBL_27255

5. 3-methyl-2-oxobutanoate:NAD+ oxidoreductase (CoA-mehtylpropanoylating) (rxn00899_c0), EC 1.2.1.25
   NAD + CoA + 3-Methyl-2-oxobutanoate => CO2 + NADH + Isobutyryl-CoA  (cytosol)
   Genes: OCPOBL_27255

6. 4-methyl-2-oxopentanoate:NAD+ oxidoreductase (CoA-mehtylpropanoylating) (rxn01207_c0), EC 1.2.1.25
   NAD + CoA + 4MOP => CO2 + NADH + Isovaleryl-CoA  (cytosol)
   Genes: OCPOBL_27255

7. Dodecanoyl-[acyl-carrier protein]:malonyl-CoA C-acyltransferase(decarboxylating, oxoacyl- and enoyl-reducing) (rxn05324_c0), EC 1.3.1.9
   H+ + NADH + (2E)-Dodecenoyl-[acp] => NAD + Dodecanoyl-ACP  (cytosol)
   Genes: OCPOBL_12825 or OCPOBL_15085 or OCPOBL_27065

8. dodecanoyl-[acyl-carrier-protein]:malonyl-[acyl-carrier-protein] C-acyltransferase (decarboxylating) (rxn05345_c0), EC 2.3.1.179, 2.3.1.41
   H+ + Dodecanoyl-ACP + Malonyl-acyl-carrierprotein- => CO2 + 3-oxotetradecanoyl-acp + ACP  (cytosol)
   Genes: OCPOBL_03330 or OCPOBL_12785 or OCPOBL_15085 or OCPOBL_27065

9. (3R)-3-Hydroxytetradecanoyl-[acyl-carrier-protein]:NADP+ oxidoreductase (rxn05342_c0), EC 2.3.1.86
   NADP + HMA <=> H+ + NADPH + 3-oxotetradecanoyl-acp  (cytosol)
   Genes: OCPOBL_15085 or OCPOBL_15240 or OCPOBL_21570 or OCPOBL_27065

10. Dodecanoyl-[acyl-carrier-protein] hydrolase (rxn06556_c0), EC 3.1.2.21
   H2O + Dodecanoyl-ACP => H+ + ACP + ddca  (cytosol)
   Genes: OCPOBL_13920 or OCPOBL_17075 or OCPOBL_28505

11. (3R)-3-Hydroxybutanoyl-[acyl-carrier-protein] hydro-lyase (rxn05329_c0), EC 4.2.1.59, 4.2.1.58, 4.2.1.60, 4.2.1.61
   (R)-3-Hydroxybutanoyl-[acyl-carrier protein] => H2O + But-2-enoyl-[acyl-carrier protein]  (cytosol)
   Genes: OCPOBL_03340

12. Butyryl-[acyl-carrier protein]:malonyl-CoA C-acyltransferase(decarboxylating, oxoacyl- and enoyl-reducing) (rxn05322_c0), EC 1.3.1.9
   H+ + NADH + But-2-enoyl-[acyl-carrier protein] => NAD + Butyryl-ACP  (cytosol)
   Genes: OCPOBL_12825 or OCPOBL_15085 or OCPOBL_27065

13. butyryl-[acyl-carrier protein]:malonyl-[acyl-carrier-protein] C-acyltransferase (decarboxylating) (rxn05346_c0), EC 2.3.1.179, 2.3.1.41
   H+ + Butyryl-ACP + Malonyl-acyl-carrierprotein- => CO2 + 3-Oxohexanoyl-[acp] + ACP  (cytosol)
   Genes: OCPOBL_03330 or OCPOBL_12785 or OCPOBL_15085 or OCPOBL_27065

14. (3R)-3-Hydroxyhexanoyl-[acyl-carrier-protein]:NADP+ oxidoreductase (rxn05337_c0), EC 2.3.1.86
   NADP + D-3-Hydroxyhexanoyl-[acp] <=> H+ + NADPH + 3-Oxohexanoyl-[acp]  (cytosol)
   Genes: OCPOBL_15085 or OCPOBL_15240 or OCPOBL_21570 or OCPOBL_27065

15. Butyryl-[acyl-carrier protein]:malonyl-CoA C-acyltransferase(decarboxylating, oxoacyl- and enoyl-reducing and thioester-hydrolysing) (rxn05353_c0), EC 1.3.1.104, 1.3.1.10
   H+ + NADPH + But-2-enoyl-[acyl-carrier protein] => NADP + Butyryl-ACP  (cytosol)

16. 3-hydroxyacyl-[acyl-carrier-protein] dehydratase (n-C4:0) (rxn07981_c0), EC 4.2.1.59, 4.2.1.58, 4.2.1.60, 4.2.1.61
   (R)-3-Hydroxyacyl-[acyl-carrier protein] <=> H2O + But-2-enoyl-[acyl-carrier protein]  (cytosol)
   Genes: OCPOBL_03340

17. (3R)-3-Hydroxybutanoyl-[acyl-carrier-protein] hydro-lyase (rxn05330_c0), EC 2.3.1.86
   D-3-Hydroxyhexanoyl-[acp] <=> H2O + (2E)-Hexenoyl-[acp]  (cytosol)
   Genes: OCPOBL_03340 or OCPOBL_15085 or OCPOBL_27065

18. Hexanoyl-[acyl-carrier protein]:malonyl-CoA C-acyltransferase(decarboxylating, oxoacyl- and enoyl-reducing) (rxn05326_c0), EC 1.3.1.9
   H+ + NADH + (2E)-Hexenoyl-[acp] => NAD + Hexanoyl-ACP  (cytosol)
   Genes: OCPOBL_12825 or OCPOBL_15085 or OCPOBL_27065

19. hexanoyl-[acyl-carrier protein]:malonyl-[acyl-carrier-protein] C-acyltransferase (decarboxylating) (rxn05350_c0), EC 2.3.1.179, 2.3.1.41
   H+ + Hexanoyl-ACP + Malonyl-acyl-carrierprotein- => CO2 + 3-oxooctanoyl-acp + ACP  (cytosol)
   Genes: OCPOBL_03330 or OCPOBL_12785 or OCPOBL_15085 or OCPOBL_27065

20. (3R)-3-Hydroxyoctanoyl-[acyl-carrier-protein]:NADP+ oxidoreductase (rxn05341_c0), EC 2.3.1.86
   NADP + (R)-3-Hydroxyoctanoyl-[acyl-carrier protein] <=> H+ + NADPH + 3-oxooctanoyl-acp  (cytosol)
   Genes: OCPOBL_15085 or OCPOBL_15240 or OCPOBL_21570 or OCPOBL_27065

21. Hexanoyl-[acyl-carrier protein]:oxoacyl- and enoyl-reducing and thioester-hydrolysing) (rxn05357_c0), EC 2.3.1.86, 2.3.1.85
   H+ + NADPH + (2E)-Hexenoyl-[acp] => NADP + Hexanoyl-ACP  (cytosol)
   Genes: OCPOBL_15085 or OCPOBL_27065

22. (3R)-3-Hydroxypalmitoyl-[acyl-carrier-protein] hydro-lyase (rxn05332_c0), EC 2.3.1.86
   R-3-hydroxypalmitoyl-acyl-carrierprotein- <=> H2O + (2E)-Hexadecenoyl-[acp]  (cytosol)
   Genes: OCPOBL_03340 or OCPOBL_15085 or OCPOBL_27065

23. Hexadecanoyl-[acyl-carrier protein]:malonyl-CoA C-acyltransferase(decarboxylating, oxoacyl- and enoyl-reducing) (rxn05328_c0), EC 1.3.1.9
   H+ + NADH + (2E)-Hexadecenoyl-[acp] => NAD + hexadecanoyl-acp  (cytosol)
   Genes: OCPOBL_12825 or OCPOBL_15085 or OCPOBL_27065

24. Hexadecanoyl-[acyl-carrier protein:malonyl-CoA C-acyltransferase(decarboxylating, oxoacyl- and enoyl-reducing and thioester-hydrolysing) (rxn05354_c0), EC 2.3.1.86, 2.3.1.85
   H+ + NADPH + (2E)-Hexadecenoyl-[acp] => NADP + hexadecanoyl-acp  (cytosol)
   Genes: OCPOBL_15085 or OCPOBL_27065

25. trans hexadecenoyl-[acp] reductase (rxn08392_c0), EC 1.3.1.9
   H+ + NADH + (2E)-Hexadecenoyl-[acp] => NAD + Palmitoyl-ACP  (cytosol)
   Genes: OCPOBL_12825

26. trans hexadecenoyl-[acp] reductase (NADPH, B-specific) (rxn08393_c0), EC 1.3.1.10, 1.3.1.104, 1.3.1.39
   H+ + NADPH + (2E)-Hexadecenoyl-[acp] <=> NADP + Palmitoyl-ACP  (cytosol)

27. (3R)-3-Hydroxybutanoyl-[acyl-carrier-protein] hydro-lyase (rxn05334_c0), EC 2.3.1.86
   (R)-3-Hydroxyoctanoyl-[acyl-carrier protein] => H2O + (2E)-Octenoyl-[acp]  (cytosol)
   Genes: OCPOBL_03340 or OCPOBL_15085 or OCPOBL_27065

28. Octanoyl-[acyl-carrier protein]:malonyl-CoA C-acyltransferase(decarboxylating, oxoacyl- and enoyl-reducing) (rxn05325_c0), EC 1.3.1.9
   H+ + NADH + (2E)-Octenoyl-[acp] => NAD + Octanoyl-ACP  (cytosol)
   Genes: OCPOBL_12825 or OCPOBL_15085 or OCPOBL_27065

29. Octanoyl-[acyl-carrier protein]:malonyl-[acyl-carrier-protein] C-acyltransferase (decarboxylating) (rxn05343_c0), EC 2.3.1.179, 2.3.1.41
   H+ + Octanoyl-ACP + Malonyl-acyl-carrierprotein- => CO2 + 3-oxodecanoyl-acp + ACP  (cytosol)
   Genes: OCPOBL_03330 or OCPOBL_12785 or OCPOBL_15085 or OCPOBL_27065

30. (3R)-3-Hydroxydecanoyl-[acyl-carrier-protein]:NADP+ oxidoreductase (rxn05338_c0), EC 2.3.1.86
   H+ + NADPH + 3-oxodecanoyl-acp => NADP + (R)-3-Hydroxydecanoyl-[acyl-carrier protein]  (cytosol)
   Genes: OCPOBL_15085 or OCPOBL_15240 or OCPOBL_21570 or OCPOBL_27065

31. (3R)-3-Hydroxybutanoyl-[acyl-carrier-protein] hydro-lyase (rxn05333_c0), EC 2.3.1.86
   (R)-3-Hydroxydecanoyl-[acyl-carrier protein] <=> H2O + (2E)-Decenoyl-[acp]  (cytosol)
   Genes: OCPOBL_03340 or OCPOBL_15085 or OCPOBL_27065

32. Decanoyl-[acyl-carrier protein]:malonyl-CoA C-acyltransferase(decarboxylating, oxoacyl- and enoyl-reducing) (rxn05327_c0), EC 1.3.1.9
   H+ + NADH + (2E)-Decenoyl-[acp] => NAD + Decanoyl-ACP  (cytosol)
   Genes: OCPOBL_12825 or OCPOBL_15085 or OCPOBL_27065

33. Decanoyl-[acyl-carrier protein]:malonyl-[acyl-carrier-protein] C-acyltransferase (decarboxylating) (rxn05348_c0), EC 2.3.1.179, 2.3.1.41
   H+ + Decanoyl-ACP + Malonyl-acyl-carrierprotein- => CO2 + 3-oxododecanoyl-acp + ACP  (cytosol)
   Genes: OCPOBL_03330 or OCPOBL_12785 or OCPOBL_15085 or OCPOBL_27065

34. (3R)-3-Hydroxydodecanoyl-[acyl-carrier-protein]:NADP+ oxidoreductase (rxn05340_c0), EC 2.3.1.86
   NADP + D-3-Hydroxydodecanoyl-[acp] <=> H+ + NADPH + 3-oxododecanoyl-acp  (cytosol)
   Genes: OCPOBL_15085 or OCPOBL_15240 or OCPOBL_21570 or OCPOBL_27065

35. fatty-acyl-ACP hydrolase (rxn08433_c0), EC 3.1.2.14
   H2O + Decanoyl-ACP => H+ + ACP + Decanoate  (cytosol)

36. Decanoyl-[acyl-carrier protein]:malonyl-CoA C-acyltransferase(decarboxylating, oxoacyl- and enoyl-reducing and thioester-hydrolysing) (rxn05356_c0), EC 2.3.1.86, 2.3.1.85
   H+ + NADPH + (2E)-Decenoyl-[acp] => NADP + Decanoyl-ACP  (cytosol)
   Genes: OCPOBL_15085 or OCPOBL_27065

37. fatty-acyl-ACP hydrolase (rxn08438_c0), EC 3.1.2.14
   H2O + Octanoyl-ACP => H+ + ACP + octanoate  (cytosol)

38. Octanoyl-[acyl-carrier protein]:malonyl-CoA C-acyltransferase(decarboxylating, oxoacyl- and enoyl-reducing and thioester-hydrolysing) (rxn05352_c0), EC 2.3.1.86, 2.3.1.85
   H+ + NADPH + (2E)-Octenoyl-[acp] => NADP + Octanoyl-ACP  (cytosol)
   Genes: OCPOBL_15085 or OCPOBL_27065

39. (3R)-3-Hydroxypalmitoyl-[acyl-carrier-protein] hydro-lyase (rxn05335_c0), EC 2.3.1.86
   HMA <=> H2O + (2E)-Tetradecenoyl-[acp]  (cytosol)
   Genes: OCPOBL_03340 or OCPOBL_15085 or OCPOBL_27065

40. Tetradecanoyl-[acyl-carrier protein]:malonyl-CoA C-acyltransferase(decarboxylating, oxoacyl- and enoyl-reducing) (rxn05323_c0), EC 1.3.1.9
   H+ + NADH + (2E)-Tetradecenoyl-[acp] => NAD + Myristoyl-ACP  (cytosol)
   Genes: OCPOBL_12825 or OCPOBL_15085 or OCPOBL_27065

41. Tetradecanoyl-[acyl-carrier protein]:malonyl-[acyl-carrier-protein] C-acyltransferase (decarboxylating) (rxn05344_c0), EC 2.3.1.179, 2.3.1.41
   H+ + Myristoyl-ACP + Malonyl-acyl-carrierprotein- => CO2 + 3-oxohexadecanoyl-acp + ACP  (cytosol)
   Genes: OCPOBL_03330 or OCPOBL_12785 or OCPOBL_15085 or OCPOBL_27065

42. (3R)-3-Hydroxypalmitoyl-[acyl-carrier-protein]:NADP+ oxidoreductase (rxn05336_c0), EC 2.3.1.86
   NADP + R-3-hydroxypalmitoyl-acyl-carrierprotein- <=> H+ + NADPH + 3-oxohexadecanoyl-acp  (cytosol)
   Genes: OCPOBL_15085 or OCPOBL_15240 or OCPOBL_21570 or OCPOBL_27065

43. fatty-acyl-ACP hydrolase (rxn08434_c0), EC 3.1.2.14
   H2O + Myristoyl-ACP => H+ + ACP + Myristic acid  (cytosol)

44. Tetradecanoyl-[acyl-carrier protein]:malonyl-CoA C-acyltransferase(decarboxylating, oxoacyl- and enoyl-reducing and thioester-hydrolysing) (rxn05351_c0), EC 2.3.1.86, 2.3.1.85
   H+ + NADPH + (2E)-Tetradecenoyl-[acp] => NADP + Myristoyl-ACP  (cytosol)
   Genes: OCPOBL_15085 or OCPOBL_27065

45. (3R)-3-Hydroxybutanoyl-[acyl-carrier protein]:NADP+ oxidoreductase (rxn05339_c0), EC 2.3.1.86
   NADP + (R)-3-Hydroxybutanoyl-[acyl-carrier protein] <=> H+ + NADPH + Acetoacetyl-ACP  (cytosol)
   Genes: OCPOBL_15085 or OCPOBL_15240 or OCPOBL_21570 or OCPOBL_27065

46. Acyl-[acyl-carrier-protein]:malonyl-[acyl-carrier-protein] C-acyltransferase (decarboxylating) (rxn05347_c0), EC 2.3.1.179, 2.3.1.41
   H+ + Malonyl-acyl-carrierprotein- + Acetyl-ACP => CO2 + Acetoacetyl-ACP + ACP  (cytosol)
   Genes: OCPOBL_03330 or OCPOBL_12785 or OCPOBL_15085 or OCPOBL_27065

47. Dodecanoyl-[acyl-carrier protein]: malonyl-CoA C-acyltransferase(decarboxylating, oxoacyl- and enoyl-reducing and thioester-hydrolysing) (rxn05355_c0), EC 2.3.1.86, 2.3.1.85
   H+ + NADPH + (2E)-Dodecenoyl-[acp] => NADP + Dodecanoyl-ACP  (cytosol)
   Genes: OCPOBL_15085 or OCPOBL_27065

48. acyl-[acyl-carrier-protein]:NAD+ oxidoreductase (rxn05994_c0), EC 1.3.1.9
   H+ + NADH + trans-2,3-Dehydroacyl-[acyl-carrier protein] => NAD + Acyl-[acyl-carrier protein]  (cytosol)
   Genes: OCPOBL_12825

49. Acyl-[acyl-carrier protein]:NADP+ oxidoreductase (A-specific) (rxn05995_c0), EC 1.3.1.10, 1.3.1.104, 1.3.1.39
   H+ + NADPH + trans-2,3-Dehydroacyl-[acyl-carrier protein] => NADP + Acyl-[acyl-carrier protein]  (cytosol)

50. (3R)-3-Hydroxypalmitoyl-[acyl-carrier protein] hydro-lyase (rxn06698_c0), EC 4.2.1.59, 4.2.1.58, 4.2.1.60, 4.2.1.61
   R-3-hydroxypalmitoyl-acyl-carrierprotein- <=> H2O + 2-Hexadecenoyl-[acyl-carrier protein]  (cytosol)
   Genes: OCPOBL_03340

51. rxn07579 (rxn07579_c0), EC 1.3.1.9
   H+ + NADH + (2E)-Octadecenoyl-[acp] => NAD + Stearoyl-[acyl-carrier protein]  (cytosol)
   Genes: OCPOBL_12825

52. RXN-9548 (rxn34724_c0), EC 3.1.2.14
   H2O + Stearoyl-[acyl-carrier protein] => H+ + ACP + ocdca  (cytosol)

53. 3-oxoacyl-[acyl-carrier-protein] reductase (n-C12:1) (rxn07987_c0), EC 1.1.1.100
   H+ + NADPH + 3-oxo-cis-dodec-5-enoyl-[acyl-carrier protein] <=> NADP + (R)-3-hydroxy-cis-dodec-5-enoyl-[acyl-carrier protein]  (cytosol)
   Genes: OCPOBL_15240 or OCPOBL_21570

54. 3-hydroxyacyl-[acyl-carrier-protein] dehydratase (n-C12:1) (rxn07976_c0), EC 4.2.1.59, 4.2.1.58, 4.2.1.60, 4.2.1.61
   (R)-3-hydroxy-cis-dodec-5-enoyl-[acyl-carrier protein] => H2O + trans-3-cis-5-dodecenoyl-[acyl-carrier protein]  (cytosol)
   Genes: OCPOBL_03340

55. enoyl-[acyl-carrier-protein] reductase (NADH) (n-C12:1) (rxn08386_c0), EC 1.3.1.9
   H+ + NADH + trans-3-cis-5-dodecenoyl-[acyl-carrier protein] <=> NAD + cis-dodec-5-enoyl-[acyl-carrier protein]  (cytosol)
   Genes: OCPOBL_12825

56. enoyl-[acyl-carrier-protein] reductase (NADPH) (n-C12:1) (rxn08387_c0), EC 1.3.1.104, 1.3.1.10
   H+ + NADPH + trans-3-cis-5-dodecenoyl-[acyl-carrier protein] <=> NADP + cis-dodec-5-enoyl-[acyl-carrier protein]  (cytosol)

57. 3-oxoacyl-[acyl-carrier-protein] reductase (n-C14:1) (rxn07989_c0), EC 1.1.1.100
   H+ + NADPH + 3-oxo-cis-myristol-7-eoyl-[acyl-carrier protein] <=> NADP + (R)-3-hydroxy-cis-myristol-7-eoyl-[acyl-carrier protein]  (cytosol)
   Genes: OCPOBL_15240 or OCPOBL_21570

58. 3-hydroxyacyl-[acyl-carrier-protein] dehydratase (n-C14:1) (rxn07977_c0), EC 4.2.1.59, 4.2.1.58, 4.2.1.60, 4.2.1.61
   (R)-3-hydroxy-cis-myristol-7-eoyl-[acyl-carrier protein] => H2O + trans-3-cis-7-myristoleoyl-[acyl-carrier protein]  (cytosol)
   Genes: OCPOBL_03340

59. enoyl-[acyl-carrier-protein] reductase (NADH) (n-C14:1) (rxn08390_c0), EC 1.3.1.9
   H+ + NADH + trans-3-cis-7-myristoleoyl-[acyl-carrier protein] <=> NAD + Tetradecenoyl-ACP  (cytosol)
   Genes: OCPOBL_12825

60. enoyl-[acyl-carrier-protein] reductase (NADPH) (n-C14:1) (rxn08391_c0), EC 1.3.1.104, 1.3.1.10
   H+ + NADPH + trans-3-cis-7-myristoleoyl-[acyl-carrier protein] <=> NADP + Tetradecenoyl-ACP  (cytosol)

61. 3-oxoacyl-[acyl-carrier-protein] reductase (n-C16:1) (rxn07991_c0), EC 1.1.1.100
   H+ + NADPH + 3-oxo-cis-palm-9-eoyl-[acyl-carrier protein] <=> NADP + (R)-3-hydroxy-cis-palm-9-eoyl-[acyl-carrier protein]  (cytosol)
   Genes: OCPOBL_15240 or OCPOBL_21570

62. 3-hydroxyacyl-[acyl-carrier-protein] dehydratase (n-C16:1) (rxn07978_c0), EC 4.2.1.59, 4.2.1.58, 4.2.1.60, 4.2.1.61
   (R)-3-hydroxy-cis-palm-9-eoyl-[acyl-carrier protein] => H2O + trans-3-cis-9-palmitoleoyl-[acyl-carrier protein]  (cytosol)
   Genes: OCPOBL_03340

63. enoyl-[acyl-carrier-protein] reductase (NADH) (n-C16:1) (rxn08394_c0), EC 1.3.1.9
   H+ + NADH + trans-3-cis-9-palmitoleoyl-[acyl-carrier protein] <=> NAD + Hexadecenoyl-ACP  (cytosol)
   Genes: OCPOBL_12825

64. enoyl-[acyl-carrier-protein] reductase (NADPH) (n-C16:1) (rxn08395_c0), EC 1.3.1.104, 1.3.1.10
   H+ + NADPH + trans-3-cis-9-palmitoleoyl-[acyl-carrier protein] <=> NADP + Hexadecenoyl-ACP  (cytosol)

65. 3-oxoacyl-[acyl-carrier-protein] reductase (n-C18:0) (rxn07992_c0), EC 1.1.1.100
   H+ + NADPH + 3-Oxooctadecanoyl-[acyl-carrier protein] <=> NADP + R-3-Hydroxyoctadecanoyl-acyl-carrierprotein-  (cytosol)
   Genes: OCPOBL_15240 or OCPOBL_21570

66. 3-hydroxyacyl-[acyl-carrier-protein] dehydratase (n-C18:0) (rxn07979_c0), EC 4.2.1.59, 4.2.1.58, 4.2.1.60, 4.2.1.61
   R-3-Hydroxyoctadecanoyl-acyl-carrierprotein- => H2O + trans-octadec-2-enoyl-[acyl-carrier protein]  (cytosol)
   Genes: OCPOBL_03340

67. 3-oxoacyl-[acyl-carrier-protein] reductase (n-C18:1) (rxn07993_c0), EC 1.1.1.100
   H+ + NADPH + 3-oxo-cis-vacc-11-enoyl-[acyl-carrier protein] <=> NADP + (R)-3-hydroxy-cis-vacc-11-enoyl-[acyl-carrier protein]  (cytosol)
   Genes: OCPOBL_15240 or OCPOBL_21570

68. 3-hydroxyacyl-[acyl-carrier-protein] dehydratase (n-C18:1) (rxn07980_c0), EC 4.2.1.59, 4.2.1.58, 4.2.1.60, 4.2.1.61
   (R)-3-hydroxy-cis-vacc-11-enoyl-[acyl-carrier protein] => H2O + trans-3-cis-11-vacceoyl-[acyl-carrier protein]  (cytosol)
   Genes: OCPOBL_03340

69. enoyl-[acyl-carrier-protein] reductase (NADH) (n-C18:1) (rxn08398_c0), EC 1.3.1.9
   H+ + NADH + trans-3-cis-11-vacceoyl-[acyl-carrier protein] <=> NAD + Octadecenoyl-ACP  (cytosol)
   Genes: OCPOBL_12825

70. enoyl-[acyl-carrier-protein] reductase (NADPH) (n-C18:1) (rxn08399_c0), EC 1.3.1.104, 1.3.1.10
   H+ + NADPH + trans-3-cis-11-vacceoyl-[acyl-carrier protein] <=> NADP + Octadecenoyl-ACP  (cytosol)

71. fatty-acyl-ACP hydrolase (rxn09456_c0), EC 3.1.2.14
   H2O + Octadecanoyl-ACP => H+ + ACP + ocdca  (cytosol)